AGORA2 Escherichia coli KTE186: Geraniol degradation
Organism: Escherichia coli KTE186
4 reactions and 11 genes.

- Geranyl diphosphate + Water <-> (3R)-Linalool + Diphosphate in the cytosol. geranyl-diphosphate diphosphate-lyase [(3R)-linalool-forming], encoded by A13I_RS07215 or WP_001295939.1.
- Water + Nicotinamide adenine dinucleotide + trans-Citral <-> Geranic acid + 2 proton + Nicotinamide adenine dinucleotide - reduced in the cytosol. geranial:NAD+ oxidoreductase, encoded by A13I_RS17380 or WP_001289165.1 or WP_000799949.1.
- 3-Hydroxy-5-methylhex-4-enoyl-CoA + Nicotinamide adenine dinucleotide <-> 5-Methyl-3-oxo-4-hexenoyl-CoA + proton + Nicotinamide adenine dinucleotide - reduced in the cytosol. 3-hydroxy-5-methylhex-4-enoyl-CoA:NAD+ oxidoreductase, encoded by A13I_RS23250 or A13I_RS15310.
- 3-Hydroxy-3-(4-methylpent-3-en-1-yl)glutaryl-CoA <-> 7-Methyl-3-oxo-6-octenoyl-CoA + Acetate in the cytosol. 3-hydroxy-3-(4-methylpent-3-en-1-yl)glutaryl-CoA acetate-lyase, encoded by A13I_RS18430 or A13I_RS13655 or WP_000224708.1 or WP_001149832.1.

Genes: A13I_RS07215, WP_001295939.1, A13I_RS17380, WP_001289165.1, WP_000799949.1, A13I_RS23250, A13I_RS15310, A13I_RS18430, A13I_RS13655, WP_000224708.1, WP_001149832.1